A KEGG organism pathway
Organism: Janthinobacterium agaricidamnosum (Prokaryotes > Bacteria > Betaproteobacteria > Janthinobacterium)
Derived from the reference map by orthology, which does not show that the pathway is active here.

Reaction sequence 1
(1) ADP => dADP. dADP + Thioredoxin disulfide + H2O <=> Thioredoxin + ADP (R02017, EC 1.17.4.1). Catalysed by ribonucleoside-diphosphate reductase alpha chain: GJA_733; ribonucleoside-diphosphate reductase beta chain: GJA_734.
(2) dADP <=> dATP. ATP + dADP <=> ADP + dATP (R01137, EC 2.7.4.6). Catalysed by nucleoside-diphosphate kinase: GJA_3464.
(3) New starting compound: GDP => dGDP. dGDP + Thioredoxin disulfide + H2O <=> GDP + Thioredoxin (R02019, EC 1.17.4.1). Catalysed by ribonucleoside-diphosphate reductase alpha chain: GJA_733; ribonucleoside-diphosphate reductase beta chain: GJA_734.
(4) dGDP <=> dGTP. ATP + dGDP <=> ADP + dGTP (R01857, EC 2.7.4.6). Catalysed by nucleoside-diphosphate kinase: GJA_3464.
(5) New starting compound: CDP => dCDP. dCDP + Thioredoxin disulfide + H2O <=> Thioredoxin + CDP (R02024, EC 1.17.4.1). Catalysed by ribonucleoside-diphosphate reductase alpha chain: GJA_733; ribonucleoside-diphosphate reductase beta chain: GJA_734.
(6) dCDP <=> dCTP. ATP + dCDP <=> ADP + dCTP (R02326, EC 2.7.4.6). Catalysed by nucleoside-diphosphate kinase: GJA_3464.
(7) New starting compound: UDP <=> dUDP. dUDP + Thioredoxin disulfide + H2O <=> Thioredoxin + UDP (R02018, EC 1.17.4.1). Catalysed by ribonucleoside-diphosphate reductase alpha chain: GJA_733; ribonucleoside-diphosphate reductase beta chain: GJA_734.
(8) dUDP <=> dUTP. ATP + dUDP <=> ADP + dUTP (R02331, EC 2.7.4.6). Catalysed by nucleoside-diphosphate kinase: GJA_3464.

Reaction sequence 2
(1) UDP <=> dUDP. Reaction R02018 (GJA_733, GJA_734), as in step 7 of reaction sequence 1.
(2) dUDP <=> dUTP. Reaction R02331 (GJA_3464), as in step 8 of reaction sequence 1.
(3) dUTP => dUMP. dUTP + H2O <=> dUMP + Diphosphate (R02100, EC 3.6.1.23). Catalysed by dUTP diphosphatase: dut (GJA_1176).
(4) dUMP => dTMP. dUMP + 5,10-Methylenetetrahydrofolate <=> Dihydrofolate + dTMP (R02101, EC 2.1.1.45). Catalysed by thymidylate synthase: thyA (GJA_2225).
(5) dTMP => dTDP. ATP + dTMP <=> ADP + dTDP (R02094, EC 2.7.4.9). Catalysed by dTMP kinase: tmk (GJA_2442).
(6) dTDP <=> dTTP. ATP + dTDP <=> ADP + dTTP (R02093, EC 2.7.4.6). Catalysed by nucleoside-diphosphate kinase: GJA_3464.

Reaction sequence 3
(1) IMP => Xanthosine 5'-phosphate. IMP + NAD+ + H2O <=> Xanthosine 5'-phosphate + NADH + H+ (R01130, EC 1.1.1.205). Catalysed by IMP dehydrogenase: guaB (GJA_2770).
(2) Xanthosine 5'-phosphate => GMP. ATP + Xanthosine 5'-phosphate + Ammonia <=> AMP + Diphosphate + GMP (R01230, EC 6.3.5.2). Catalysed by GMP synthase (glutamine-hydrolysing): GJA_2541, guaA (GJA_2769). Alternatively: ATP + Xanthosine 5'-phosphate + L-Glutamine + H2O <=> AMP + Diphosphate + GMP + L-Glutamate (R01231, EC 6.3.5.2). Catalysed by GMP synthase (glutamine-hydrolysing): GJA_2541, guaA.
(3) GMP <=> GDP. ATP + GMP <=> ADP + GDP (R00332, EC 2.7.4.8). Catalysed by guanylate kinase: gmk (GJA_1269).
(4) GDP <=> GTP. ATP + GDP <=> ADP + GTP (R00330, EC 2.7.4.6). Catalysed by nucleoside-diphosphate kinase: GJA_3464.

Reaction sequence 4
(1) UMP <=> UDP. ATP + UMP <=> ADP + UDP (R00158, EC 2.7.4.22). Catalysed by uridylate kinase: pyrH (GJA_2799).
(2) UDP <=> UTP. ATP + UDP <=> ADP + UTP (R00156, EC 2.7.4.6). Catalysed by nucleoside-diphosphate kinase: GJA_3464.
(3) UTP => CTP. ATP + UTP + Ammonia <=> ADP + Orthophosphate + CTP (R00571, EC 6.3.4.2). Catalysed by CTP synthase: pyrG (GJA_1344). Alternatively: ATP + UTP + L-Glutamine + H2O <=> ADP + Orthophosphate + CTP + L-Glutamate (R00573, EC 6.3.4.2). Catalysed by CTP synthase: pyrG.
(4) CTP <=> CDP. ATP + CDP <=> ADP + CTP (R00570, EC 2.7.4.6). Catalysed by nucleoside-diphosphate kinase: GJA_3464.

Reaction sequence 5 (genes listed for only part of it)
(1) AMP => IMP. Reaction R00181. No gene is listed for this step.
(2) IMP => Inosine. IMP + H2O <=> Inosine + Orthophosphate (R01126, EC 3.1.3.5). Catalysed by 5'-nucleotidase: GJA_2150, GJA_4429; 5'/3'-nucleotidase: surE (GJA_3475).
(3) From the substrate of step 1: AMP => Adenosine. AMP + H2O <=> Adenosine + Orthophosphate (R00183, EC 3.1.3.5). Catalysed by 5'-nucleotidase: GJA_2150, GJA_4429; 5'/3'-nucleotidase: surE.
(4) Adenosine => Inosine. Adenosine + H2O <=> Inosine + Ammonia (R01560, EC 3.5.4.4). Catalysed by adenosine deaminase: GJA_4433; purine-nucleoside/S-methyl-5'-thioadenosine phosphorylase / adenosine deaminase: yfiH (GJA_2134).
(5) Inosine <=> Hypoxanthine. Inosine + Orthophosphate <=> Hypoxanthine + alpha-D-Ribose 1-phosphate (R01863, EC 2.4.2.1). Catalysed by purine-nucleoside phosphorylase: xapA (GJA_4416); purine-nucleoside/S-methyl-5'-thioadenosine phosphorylase / adenosine deaminase: yfiH; purine/pyrimidine-nucleoside phosphorylase: GJA_3912.
(6) Hypoxanthine => Xanthine. Hypoxanthine + NAD+ + H2O <=> Xanthine + NADH + H+ (R01768, EC 1.17.1.4). Catalysed by xanthine dehydrogenase YagR molybdenum-binding subunit: GJA_4214; xanthine dehydrogenase YagS FAD-binding subunit: GJA_4213; xanthine dehydrogenase small subunit: xdhA (GJA_4437); xanthine dehydrogenase large subunit: xdhB (GJA_4436); xanthine dehydrogenase YagT iron-sulfur-binding subunit: yagT (GJA_4212).
(7) Xanthine => Urate. Xanthine + NAD+ + H2O <=> Urate + NADH + H+ (R02103, EC 1.17.1.4). Catalysed by xanthine dehydrogenase YagR molybdenum-binding subunit: GJA_4214; xanthine dehydrogenase YagS FAD-binding subunit: GJA_4213; xanthine dehydrogenase small subunit: xdhA; xanthine dehydrogenase large subunit: xdhB; xanthine dehydrogenase YagT iron-sulfur-binding subunit: yagT.

Reaction sequence 6
(1) IMP => N6-(1,2-Dicarboxyethyl)-AMP. GTP + IMP + L-Aspartate <=> GDP + Orthophosphate + N6-(1,2-Dicarboxyethyl)-AMP (R01135, EC 6.3.4.4). Catalysed by adenylosuccinate synthase: purA (GJA_3449).
(2) N6-(1,2-Dicarboxyethyl)-AMP => AMP. N6-(1,2-Dicarboxyethyl)-AMP <=> Fumarate + AMP (R01083, EC 4.3.2.2). Catalysed by adenylosuccinate lyase: purB (GJA_333).
(3) AMP <=> ADP. ATP + AMP <=> 2 ADP (R00127, EC 2.7.4.3). Catalysed by adenylate kinase: adk (GJA_4027).
(4) ADP <=> ATP. ATP + NDP <=> ADP + Nucleoside triphosphate (R00331, EC 2.7.4.6). Catalysed by nucleoside-diphosphate kinase: GJA_3464.

Reaction sequence 7
(1) GMP => Guanosine. GMP + H2O <=> Guanosine + Orthophosphate (R01227, EC 3.1.3.5). Catalysed by 5'-nucleotidase: GJA_2150, GJA_4429; 5'/3'-nucleotidase: surE.
(2) Guanosine <=> Guanine. Guanosine + Orthophosphate <=> Guanine + alpha-D-Ribose 1-phosphate (R02147, EC 2.4.2.1). Catalysed by purine-nucleoside phosphorylase: xapA; purine-nucleoside/S-methyl-5'-thioadenosine phosphorylase / adenosine deaminase: yfiH; purine/pyrimidine-nucleoside phosphorylase: GJA_3912.
(3) Guanine => Xanthine. Guanine + H2O <=> Xanthine + Ammonia (R01676, EC 3.5.4.3). Catalysed by guanine deaminase: guaD (GJA_4434).
(4) Xanthine => Urate. Reaction R02103 (GJA_4214, GJA_4213, xdhA, xdhB, yagT), as in step 7 of reaction sequence 5.

Further reactions
* AMP => Adenine. AMP + H2O <=> Adenine + D-Ribose 5-phosphate (R00182, EC 3.2.2.4). Catalysed by AMP nucleosidase: amn (GJA_3665); pyrimidine/purine-5'-nucleotide nucleosidase: GJA_2165.
* Adenine => Hypoxanthine. Adenine + H2O <=> Hypoxanthine + Ammonia (R01244, EC 3.5.4.2). Catalysed by adenine deaminase: add (GJA_1193).
* Hypoxanthine => IMP. IMP + Diphosphate <=> Hypoxanthine + 5-Phospho-alpha-D-ribose 1-diphosphate (R01132, EC 2.4.2.8). Catalysed by hypoxanthine phosphoribosyltransferase: GJA_5226.
* dGTP => Deoxyguanosine. dGTP + H2O <=> Deoxyguanosine + Triphosphate (R01856, EC 3.1.5.1). Catalysed by dGTPase: dgt (GJA_4895).
* dGMP => Deoxyguanosine. dGMP + H2O <=> Deoxyguanosine + Orthophosphate (R01968, EC 3.1.3.5, 3.1.3.89). Catalysed by 5'-nucleotidase: GJA_2150, GJA_4429; 5'/3'-nucleotidase: surE; 5'-nucleotidase: GJA_1860.
* Deoxyguanosine <=> Guanine. Deoxyguanosine + Orthophosphate <=> Guanine + 2-Deoxy-D-ribose 1-phosphate (R01969, EC 2.4.2.1). Catalysed by purine-nucleoside phosphorylase: xapA.
* Guanine => GMP. GMP + Diphosphate <=> Guanine + 5-Phospho-alpha-D-ribose 1-diphosphate (R01229, EC 2.4.2.8). Catalysed by hypoxanthine phosphoribosyltransferase: GJA_5226.
* dGMP <=> dGDP. ATP + dGMP <=> ADP + dGDP (R02090, EC 2.7.4.8). Catalysed by guanylate kinase: gmk.
* CMP => Cytosine. CMP + H2O <=> Cytosine + D-Ribose 5-phosphate (R00510, EC 3.2.2.10). Catalysed by pyrimidine/purine-5'-nucleotide nucleosidase: GJA_2165.
* Cytosine => Uracil. Cytosine + H2O <=> Uracil + Ammonia (R00974, EC 3.5.4.1). Catalysed by cytosine/creatinine deaminase: codA (GJA_1058).
* Uracil => UMP. UMP + Diphosphate <=> Uracil + 5-Phospho-alpha-D-ribose 1-diphosphate (R00966, EC 2.4.2.9). Catalysed by uracil phosphoribosyltransferase: upp (GJA_2261); pyrimidine operon attenuation protein / uracil phosphoribosyltransferase: GJA_776.
* UMP => Uridine. UMP + H2O <=> Uridine + Orthophosphate (R00963, EC 3.1.3.5). Catalysed by 5'-nucleotidase: GJA_2150, GJA_4429; 5'/3'-nucleotidase: surE.
* Uridine => UMP. ATP + Uridine <=> ADP + UMP (R00964, EC 2.7.1.48). Catalysed by uridine kinase: udk (GJA_1595).
* UMP => Uracil. UMP + H2O <=> Uracil + D-Ribose 5-phosphate (R12955, EC 3.2.2.10). Catalysed by pyrimidine/purine-5'-nucleotide nucleosidase: GJA_2165.
* Uridine => UMP. GTP + Uridine <=> GDP + UMP (R00968, EC 2.7.1.48). Catalysed by uridine kinase: udk.
* Uridine <=> Uracil. Uridine + Orthophosphate <=> Uracil + alpha-D-Ribose 1-phosphate (R01876, EC 2.4.2.2). Catalysed by purine/pyrimidine-nucleoside phosphorylase: GJA_3912.
* CMP => Cytidine. CMP + H2O <=> Cytidine + Orthophosphate (R00511, EC 3.1.3.5). Catalysed by 5'-nucleotidase: GJA_2150, GJA_4429; 5'/3'-nucleotidase: surE.
* Cytidine => CMP. ATP + Cytidine <=> ADP + CMP (R00513, EC 2.7.1.48). Catalysed by uridine kinase: udk.
* CMP <=> CDP. ATP + CMP <=> ADP + CDP (R00512, EC 2.7.4.25). Catalysed by CMP/dCMP kinase: cmk (GJA_4088).
* Cytidine => CMP. GTP + Cytidine <=> GDP + CMP (R00517, EC 2.7.1.48). Catalysed by uridine kinase: udk.
* Cytidine => Uridine. Cytidine + H2O <=> Uridine + Ammonia (R01878, EC 3.5.4.5). Catalysed by cytidine deaminase: cdd (GJA_4411).
* Cytidine <=> Cytosine. Cytidine + Orthophosphate <=> Cytosine + alpha-D-Ribose 1-phosphate (R02296, EC 2.4.2.2). Catalysed by purine/pyrimidine-nucleoside phosphorylase: GJA_3912.
* dUMP => dUDP. ATP + dUMP <=> ADP + dUDP (R02098, EC 2.7.4.9). Catalysed by dTMP kinase: tmk.
* dUMP => Deoxyuridine. dUMP + H2O <=> Deoxyuridine + Orthophosphate (R02102, EC 3.1.3.5, 3.1.3.89). Catalysed by 5'-nucleotidase: GJA_2150, GJA_4429; 5'/3'-nucleotidase: surE; 5'-nucleotidase: GJA_1860.
* Deoxyuridine => dUMP. ATP + Deoxyuridine <=> ADP + dUMP (R02099, EC 2.7.1.21). Catalysed by thymidine kinase: GJA_2054.
* dCMP => Deoxycytidine. dCMP + H2O <=> Deoxycytidine + Orthophosphate (R01664, EC 3.1.3.5, 3.1.3.89). Catalysed by 5'-nucleotidase: GJA_2150, GJA_4429; 5'/3'-nucleotidase: surE; 5'-nucleotidase: GJA_1860.
* dCMP <=> dCDP. ATP + dCMP <=> ADP + dCDP (R01665, EC 2.7.4.25). Catalysed by CMP/dCMP kinase: cmk.
* Deoxycytidine => Deoxyuridine. Deoxycytidine + H2O <=> Deoxyuridine + Ammonia (R02485, EC 3.5.4.5). Catalysed by cytidine deaminase: cdd.
* dCTP => dUTP. dCTP + H2O <=> dUTP + Ammonia (R02325, EC 3.5.4.13). Catalysed by dCTP deaminase: dcd (GJA_2200).
* dTMP => Thymidine. dTMP + H2O <=> Thymidine + Orthophosphate (R01569, EC 3.1.3.5, 3.1.3.89). Catalysed by 5'-nucleotidase: GJA_2150, GJA_4429; 5'/3'-nucleotidase: surE; 5'-nucleotidase: GJA_1860.
* Thymidine => dTMP. ATP + Thymidine <=> ADP + dTMP (R01567, EC 2.7.1.21). Catalysed by thymidine kinase: GJA_2054.
* dTMP => Thymine. dTMP + H2O <=> Thymine + 2-Deoxy-D-ribose 1-phosphate (R12956, EC 3.2.2.10). Catalysed by pyrimidine/purine-5'-nucleotide nucleosidase: GJA_2165.
* Thymidine <=> Thymine. Thymidine + Orthophosphate <=> Thymine + 2-Deoxy-D-ribose 1-phosphate (R01570, EC 2.4.2.2, 2.4.2.4). Catalysed by thymidine phosphorylase: deoA (GJA_4412); purine/pyrimidine-nucleoside phosphorylase: GJA_3912.
* dTTP => dTMP. dTTP + H2O <=> dTMP + Diphosphate (R11323, EC 3.6.1.-). Catalysed by nucleoside triphosphate pyrophosphatase: maf (GJA_976).
* Adenosine <=> AMP. ATP + Adenosine <=> ADP + AMP (R00185, EC 2.7.1.20). Catalysed by adenosine kinase: GJA_743.
* Adenosine <=> Adenine. Adenosine + Orthophosphate <=> Adenine + alpha-D-Ribose 1-phosphate (R01561, EC 2.4.2.1). Catalysed by purine-nucleoside phosphorylase: xapA; purine-nucleoside/S-methyl-5'-thioadenosine phosphorylase / adenosine deaminase: yfiH; purine/pyrimidine-nucleoside phosphorylase: GJA_3912.
* Xanthine => Xanthosine 5'-phosphate. Xanthosine 5'-phosphate + Diphosphate <=> Xanthine + 5-Phospho-alpha-D-ribose 1-diphosphate (R02142, EC 2.4.2.8). Catalysed by hypoxanthine phosphoribosyltransferase: GJA_5226.
* Xanthosine 5'-phosphate => Xanthosine. Xanthosine 5'-phosphate + H2O <=> Xanthosine + Orthophosphate (R02719, EC 3.1.3.5). Catalysed by 5'-nucleotidase: GJA_2150, GJA_4429; 5'/3'-nucleotidase: surE.
* Xanthosine <=> Xanthine. Xanthosine + Orthophosphate <=> Xanthine + alpha-D-Ribose 1-phosphate (R02297, EC 2.4.2.1). Catalysed by purine-nucleoside phosphorylase: xapA; purine/pyrimidine-nucleoside phosphorylase: GJA_3912.
* UTP => UMP. UTP + H2O <=> UMP + Diphosphate (R00662, EC 3.6.1.-). Catalysed by nucleoside triphosphate pyrophosphatase: maf; UTP pyrophosphatase: GJA_1382.
* CTP => CMP. CTP + H2O <=> CMP + Diphosphate (R00515, EC 3.6.1.-). Catalysed by nucleoside triphosphate pyrophosphatase: maf.
* XTP => Xanthosine 5'-phosphate. XTP + H2O <=> Xanthosine 5'-phosphate + Diphosphate (R02720, EC 3.6.1.66). Catalysed by XTP/dITP diphosphohydrolase: rdgB (GJA_1272).
* dIDP <=> dITP. ATP + dIDP <=> ADP + dITP (R03530, EC 2.7.4.6). Catalysed by nucleoside-diphosphate kinase: GJA_3464.
* dITP => 2'-Deoxyinosine 5'-phosphate. dITP + H2O <=> 2'-Deoxyinosine 5'-phosphate + Diphosphate (R03531, EC 3.6.1.66). Catalysed by XTP/dITP diphosphohydrolase: rdgB.
* 2'-Deoxyinosine 5'-phosphate => Deoxyinosine. 2'-Deoxyinosine 5'-phosphate + H2O <=> Deoxyinosine + Orthophosphate (R12958, EC 3.1.3.5, 3.1.3.89). Catalysed by 5'-nucleotidase: GJA_2150, GJA_4429; 5'/3'-nucleotidase: surE; 5'-nucleotidase: GJA_1860.
* Deoxyinosine <=> Hypoxanthine. Deoxyinosine + Orthophosphate <=> Hypoxanthine + 2-Deoxy-D-ribose 1-phosphate (R02748, EC 2.4.2.1). Catalysed by purine-nucleoside phosphorylase: xapA.
* IDP <=> ITP. ATP + IDP <=> ADP + ITP (R00722, EC 2.7.4.6). Catalysed by nucleoside-diphosphate kinase: GJA_3464.
* dAMP <=> dADP. ATP + dAMP <=> ADP + dADP (R01547, EC 2.7.4.3). Catalysed by adenylate kinase: adk.
* dAMP => Deoxyadenosine. dAMP + H2O <=> Deoxyadenosine + Orthophosphate (R02088, EC 3.1.3.5, 3.1.3.89). Catalysed by 5'-nucleotidase: GJA_2150, GJA_4429; 5'/3'-nucleotidase: surE; 5'-nucleotidase: GJA_1860.
* Deoxyadenosine => Deoxyinosine. Deoxyadenosine + H2O <=> Deoxyinosine + Ammonia (R02556, EC 3.5.4.4). Catalysed by adenosine deaminase: GJA_4433.
* Deoxyadenosine <=> Adenine. Deoxyadenosine + Orthophosphate <=> Adenine + 2-Deoxy-D-ribose 1-phosphate (R02557, EC 2.4.2.1). Catalysed by purine-nucleoside phosphorylase: xapA.

Name of this pathway: Nucleotide metabolism - Janthinobacterium agaricidamnosum
KEGG pathway jag01232
Class: Pathway map

Modules complete in this genome
* Adenine ribonucleotide biosynthesis, IMP => ADP,ATP (M00049)
* Guanine ribonucleotide biosynthesis, IMP => GDP,GTP (M00050)
* Pyrimidine ribonucleotide biosynthesis, UMP => UDP/UTP,CDP/CTP (M00052)
* Deoxyribonucleotide biosynthesis, ADP/GDP/CDP/UDP => dATP/dGTP/dCTP/dUTP (M00053)
* Pyrimidine deoxyribonucleotide biosynthesis, UDP => dTTP (M00938)
* Guanine ribonucleotide degradation, GMP => Urate (M00959)
* Adenine ribonucleotide degradation, AMP => Urate (M00958)
